Path2Models BMID000000140631: Pentose phosphate pathway
Organism: Blattabacterium sp. subsp. Periplaneta americana (strain BPLAN)
10 reactions and 8 genes.
The model assigns no subsystems; reactions are grouped by the KEGG pathway of their KEGG reaction, so a group may be only a fragment of its pathway. Arrows are two-way because the pipeline did not curate directions.

1. D-fructose-1,6-bisphosphate D-glyceraldehyde-3-phosphate-lyase (glycerone-phosphate-forming), EC 4.1.2.13
   D-fructofuranose 1,6-bisphosphate(4-) <-> D-glyceraldehyde 3-phosphate + glycerone phosphate  (intracellular)
   Genes: BPLAN_163

2. Sedoheptulose-7-phosphate:D-glyceraldehyde-3-phosphate glycolaldehyde transferase, EC 2.2.1.1
   sedoheptulose 7-phosphate(2-) + D-glyceraldehyde 3-phosphate <-> D-xylulose 5-phosphate(2-) + D-ribose 5-phosphate  (intracellular)
   Genes: BPLAN_238 or BPLAN_239

3. ATP:D-ribose-5-phosphate diphosphotransferase, EC 2.7.6.1
   H(+) + AMP + 5-phosphoribosyl diphosphate <-> ATP + D-ribose 5-phosphate  (intracellular)
   Genes: BPLAN_142

4. D-ribose-5-phosphate aldose-ketose-isomerase, EC 5.3.1.20, 5.3.1.6
   D-ribulose 5-phosphate(2-) <-> D-ribose 5-phosphate  (intracellular)
   Genes: BPLAN_345

5. D-Ribulose-5-phosphate 3-epimerase, EC 5.1.3.1
   D-xylulose 5-phosphate(2-) <-> D-ribulose 5-phosphate(2-)  (intracellular)
   Genes: BPLAN_293

6. D-Fructose 6-phosphate:D-glyceraldehyde-3-phosphate glycolaldehyde transferase, EC 2.2.1.1
   D-xylulose 5-phosphate(2-) + D-erythrose 4-phosphate(2-) <-> D-glyceraldehyde 3-phosphate + beta-D-fructofuranose 6-phosphate(2-)  (intracellular)
   Genes: BPLAN_238 or BPLAN_239

7. sedoheptulose-7-phosphate:D-glyceraldehyde-3-phosphate glyceronetransferase, EC 2.2.1.2
   D-erythrose 4-phosphate(2-) + beta-D-fructofuranose 6-phosphate(2-) <-> sedoheptulose 7-phosphate(2-) + D-glyceraldehyde 3-phosphate  (intracellular)
   Genes: BPLAN_422

8. D-Fructose-1,6-bisphosphate 1-phosphohydrolase, EC 3.1.3.11
   H2O + D-fructofuranose 1,6-bisphosphate(4-) <-> beta-D-fructofuranose 6-phosphate(2-) + phosphate  (intracellular)
   Genes: BPLAN_130

9. ATP:D-fructose-6-phosphate 1-phosphotransferase, EC 2.7.1.11
   H(+) + D-fructofuranose 1,6-bisphosphate(4-) + ADP <-> ATP + beta-D-fructofuranose 6-phosphate(2-)  (intracellular)
   Genes: BPLAN_130

10. ADP:D-fructose-6-phosphate 1-phosphotransferase, EC 2.7.1.146
   H(+) + AMP + D-fructofuranose 1,6-bisphosphate(4-) <-> ADP + beta-D-fructofuranose 6-phosphate(2-)  (intracellular)
   Genes: BPLAN_130